De Novo Triacylglycerol Biosynthesis TG(18:1(9Z)/18:3(6Z,9Z,12Z)/18:2(9Z,12Z)) (SMP0022385, PW023260)

Organism: Homo sapiens
Category: Metabolite Pathway / Metabolic

Steps
1. NADH + Dihydroxyacetone phosphate + Hydrogen Ion => NAD + Glycerol 3-phosphate; catalysed by Glycerol-3-phosphate dehydrogenase [NAD(+)], cytoplasmic (GPD1)
2. Oleoyl-CoA + Glycerol 3-phosphate => Coenzyme A + LPA(18:1(9Z)/0:0); catalysed by Glycerol-3-phosphate acyltransferase 1, mitochondrial (GPAM)
3. LPA(18:1(9Z)/0:0) + gamma-Linolenoyl-CoA => Coenzyme A + PA(18:1(9Z)/18:3(6Z,9Z,12Z)); catalysed by 1-acyl-sn-glycerol-3-phosphate acyltransferase alpha (AGPAT1)
4. Water + PA(18:1(9Z)/18:3(6Z,9Z,12Z)) => DG(18:1(9Z)/18:3(6Z,9Z,12Z)/0:0) + Phosphate; catalysed by Phosphatidate phosphatase LPIN1 (LPIN1)
5. Linoleoyl-CoA + DG(18:1(9Z)/18:3(6Z,9Z,12Z)/0:0) => Coenzyme A + TG(18:1(9Z)/18:3(6Z,9Z,12Z)/18:2(9Z,12Z)); catalysed by Diacylglycerol O-acyltransferase 1 (DGAT1)

Linked pathways
Glycolysis via Dihydroxyacetone phosphate

Proteins
1-acyl-sn-glycerol-3-phosphate acyltransferase alpha (AGPAT1, Q99943); Diacylglycerol O-acyltransferase 1 (DGAT1, O75907); Glycerol-3-phosphate acyltransferase 1, mitochondrial (GPAM, Q9HCL2); Glycerol-3-phosphate dehydrogenase [NAD(+)], cytoplasmic (GPD1, P21695); Phosphatidate phosphatase LPIN1 (LPIN1, Q14693)

Metabolites
Coenzyme A; DG(18:1(9Z)/18:3(6Z,9Z,12Z)/0:0); Dihydroxyacetone phosphate; Glycerol 3-phosphate; Hydrogen Ion; LPA(18:1(9Z)/0:0); Linoleoyl-CoA; NAD; NADH; Oleoyl-CoA; PA(18:1(9Z)/18:3(6Z,9Z,12Z)); Phosphate; TG(18:1(9Z)/18:3(6Z,9Z,12Z)/18:2(9Z,12Z)); Water; gamma-Linolenoyl-CoA

Summary
A triglyceride (TG, triacylglycerol, TAG, or triacylglyceride) is an ester derived from glycerol and three fatty acids. Triglycerides are the main constituents of body fat in humans and other animals, as well as vegetable fat. They are also present in the blood to enable the bidirectional transference of adipose fat and blood glucose from the liver, and are a major component of human skin oils. (Wikipedia) De novo biosynthesis of triglycerides is also known as the phosphatidic acid pathway, and it is mainly associated with the liver and adipose tissue. All membrane-localized enzymes are coloured dark green in the image. First, dihydroxyacetone phosphate (or glycerone phosphate) from glycolysis is used by the cytosolic enzyme glycerol-3-phosphate dehydrogenase [NAD(+)] to synthesize sn-glycerol 3-phosphate. Second, the mitochondrial outer membrane enzyme glycerol-3-phosphate acyltransferase esterifies an acyl-group to the sn-1 position of sn-glycerol 3-phosphate to form 1-acyl-sn-glycerol 3-phosphate (lysophosphatidic acid or LPA). The next three steps are localized to the endoplasmic reticulum membrane. The enzyme 1-acyl-sn-glycerol-3-phosphate acyltransferase converts LPA into phosphatidic acid (1,2-diacyl-sn-glycerol 3-phosphate) by esterifying an acyl-group to the sn-2 position of the glycerol backbone. Next, magnesium-dependent phosphatidate phosphatase catalyzes the conversion of phosphatidic acid into diacylglycerol. Last, the enzyme diacylglycerol O-acyltransferase synthesizes triacylglycerol from diacylglycerol and a fatty acyl-CoA.

References
PMID 18238778, PMID 21873652, PMID 16214399, PMID 8944226, PMID 24549054, PMID 7772607, PMID 14702039, PMID 17974005